Pathway: Arginine biosynthesis - Bacillus anthracis Vollum
KEGG pathway banv00220
Organism: Bacillus anthracis Vollum (Prokaryotes > Bacteria > Bacilli > Bacillus)
Genes are placed on KEGG's reference pathway by orthology. The organism may not use every step.
Class: Metabolism > Amino acid metabolism

Ornithine biosynthesis, glutamate => ornithine (module M00028, complete in this genome):
1) L-Glutamate => N-Acetyl-L-glutamate. Acetyl-CoA + L-Glutamate <=> CoA + N-Acetyl-L-glutamate (R00259, EC 2.3.1.1). Catalysed by amino-acid N-acetyltransferase: DJ46_5306.
2) N-Acetyl-L-glutamate => N-Acetyl-L-glutamate 5-phosphate. ATP + N-Acetyl-L-glutamate <=> ADP + N-Acetyl-L-glutamate 5-phosphate (R02649, EC 2.7.2.8). Catalysed by acetylglutamate kinase: argB (DJ46_3041).
3) N-Acetyl-L-glutamate 5-phosphate => N-Acetyl-L-glutamate 5-semialdehyde. N-Acetyl-L-glutamate 5-semialdehyde + Orthophosphate + NADP+ <=> N-Acetyl-L-glutamate 5-phosphate + NADPH + H+ (R03443, EC 1.2.1.38). Catalysed by N-acetyl-gamma-glutamyl-phosphate reductase: argC (DJ46_3044).
4) N-Acetyl-L-glutamate 5-semialdehyde => N-Acetylornithine. N-Acetylornithine + 2-Oxoglutarate <=> N-Acetyl-L-glutamate 5-semialdehyde + L-Glutamate (R02283, EC 2.6.1.11). Catalysed by acetylornithine/N-succinyldiaminopimelate aminotransferase: DJ46_1788, argD (DJ46_3040).
5) N-Acetylornithine => L-Ornithine. N-Acetylornithine + H2O <=> Acetate + L-Ornithine (R00669, EC 3.5.1.16). Catalysed by acetylornithine deacetylase: DJ46_1094.

Arginine biosynthesis, ornithine => arginine (module M00844, complete in this genome):
1) Carbamoyl phosphate + L-Ornithine => L-Citrulline. Carbamoyl phosphate + L-Ornithine <=> Orthophosphate + L-Citrulline (R01398, EC 2.1.3.3). Catalysed by ornithine carbamoyltransferase: argF (DJ46_3039).
2) L-Citrulline + L-Aspartate => N-(L-Arginino)succinate. ATP + L-Citrulline + L-Aspartate <=> AMP + Diphosphate + N-(L-Arginino)succinate (R01954, EC 6.3.4.5). Catalysed by argininosuccinate synthase: argG (DJ46_3544).
3) N-(L-Arginino)succinate => L-Arginine + Fumarate. N-(L-Arginino)succinate <=> Fumarate + L-Arginine (R01086, EC 4.3.2.1). Catalysed by argininosuccinate lyase: argH (DJ46_2324), argH (DJ46_3543).

Ornithine-ammonia cycle (module M00978, partly present):
1) Ammonia => L-Glutamine. ATP + L-Glutamate + Ammonia <=> ADP + Orthophosphate + L-Glutamine (R00253, EC 6.3.1.2). Catalysed by glutamine synthetase: glnA (DJ46_2537).
2) L-Glutamine => Carbamoyl phosphate. 2 ATP + L-Glutamine + HCO3- + H2O <=> 2 ADP + Orthophosphate + L-Glutamate + Carbamoyl phosphate (R00575, EC 6.3.5.5). Catalysed by carbamoyl-phosphate synthase large subunit: carB (DJ46_2725); carbamoyl-phosphate synthase small subunit: carA (DJ46_2726).
3) Carbamoyl phosphate => L-Citrulline. Reaction R01398 (argF), as in step 1 of module M00844.
4) L-Citrulline => N-(L-Arginino)succinate. Reaction R01954 (argG), as in step 2 of module M00844.
5) N-(L-Arginino)succinate => L-Arginine. Reaction R01086 (argH), as in step 3 of module M00844.
6) L-Arginine => CO2 + Ammonia. Reaction R13308. No gene is listed for this step.

Further reactions:
- N-Acetyl-L-citrulline => L-Citrulline. N-Acetyl-L-citrulline + H2O <=> Acetate + L-Citrulline (R09107, EC 3.5.1.16). Catalysed by acetylornithine deacetylase: DJ46_1094.
- L-Arginine => L-Ornithine + Urea. L-Arginine + H2O <=> L-Ornithine + Urea (R00551, EC 3.5.3.1). Catalysed by arginase: rocF (DJ46_4563).
- L-Glutamate <=> Ammonia. L-Glutamate + NAD+ + H2O <=> 2-Oxoglutarate + Ammonia + NADH + H+ (R00243, EC 1.4.1.2). Catalysed by glutamate dehydrogenase: gudB (DJ46_333).
- L-Arginine <=> L-Citrulline. 2 L-Arginine + 3 Reduced flavodoxin + 4 Oxygen <=> 2 L-Citrulline + 2 Nitric oxide + 3 Oxidized flavodoxin + 4 H2O (R11711, EC 1.14.14.47). Catalysed by nitric-oxide synthase, bacterial: nos (DJ46_4342).
- L-Glutamine => Ammonia. L-Glutamine + H2O <=> L-Glutamate + Ammonia (R00256, EC 3.5.1.2, 6.3.5.5). Catalysed by glutaminase: glsA (DJ46_4937), glsA (DJ46_1906); carbamoyl-phosphate synthase large subunit: carB; carbamoyl-phosphate synthase small subunit: carA; phosphoribosylformylglycinamidine synthase subunit PurQ / glutaminase: purQ (DJ46_4729).
- 2-Oxoglutarate => L-Glutamate. L-Aspartate + 2-Oxoglutarate <=> Oxaloacetate + L-Glutamate (R00355, EC 2.6.1.1). Catalysed by aspartate aminotransferase: DJ46_388.

Modules complete in this genome:
- Ornithine biosynthesis, glutamate => ornithine (M00028)
- Arginine biosynthesis, ornithine => arginine (M00844)
